Histidine metabolism in Klebsiella pneumoniae UHKPC81
Subsystem of AGORA2 Klebsiella pneumoniae UHKPC81, a genome-scale metabolic model of Klebsiella pneumoniae UHKPC81, version 2.01. It holds 19 reactions and 37 genes.
Reactions are grouped by the subsystem they have in other AGORA2 strains.

- ATP + 5-Phospho-alpha-D-ribose 1-diphosphate -> Diphosphate + 1-(5-Phosphoribosyl)-ATP in the cytoplasm. ATP phosphoribosyltransferase (EC 2.4.2.17), encoded by 1284812.3.247_1.peg.
- H2O + 1-(5-Phosphoribosyl)-ATP -> H+ + Diphosphate + 1-(5-Phosphoribosyl)-AMP in the cytoplasm. phosphoribosyl-ATP pyrophosphatase (EC 3.6.1.31), encoded by 1284812.3.240_5_4.peg.
- H2O + 1-(5-Phosphoribosyl)-AMP -> 1-(5-Phosphoribosyl)-5-[(5-phosphoribosylamino)methylideneamino]imidazole-4-carboxamide in the cytoplasm. phosphoribosyl-AMP cyclohydrolase (EC 3.5.4.19), encoded by 1284812.3.240_5_4.peg.
- 1-(5-Phosphoribosyl)-5-[(5-phosphoribosylamino)methylideneamino]imidazole-4-carboxamide <-> 5-[(5-phospho-1-deoxyribulos-1-ylamino)methylideneamino]-1-(5-phosphoribosyl)imidazole-4-carboxamide in the cytoplasm. 1-(5-phosphoribosyl)-5-[(5-phosphoribosylamino)methylideneamino)imidazole-4-carboxamide isomerase (EC 5.3.1.16), encoded by 1284812.3.242_6.peg.
- L-glutamine + 5-[(5-phospho-1-deoxyribulos-1-ylamino)methylideneamino]-1-(5-phosphoribosyl)imidazole-4-carboxamide -> 5-Amino-1-(5-Phospho-D-ribosyl)imidazole-4-carboxamide + D-erythro-1-(Imidazol-4-yl)glycerol 3-phosphate + L-glutamate + H+ in the cytoplasm. Imidazole-glycerol-3-phosphate synthase (EC 2.4.2.-), encoded by 1284812.3.243_7.peg.
- D-erythro-1-(Imidazol-4-yl)glycerol 3-phosphate -> H2O + 3-(Imidazol-4-yl)-2-oxopropyl phosphate in the cytoplasm. imidazoleglycerol-phosphate dehydratase (EC 4.2.1.19), encoded by 1284812.3.244_11_8.peg.
- 2-Oxoglutarate + L-Histidinol phosphate <-> L-glutamate + 3-(Imidazol-4-yl)-2-oxopropyl phosphate in the cytoplasm. Histidinol-phosphate aminotransferase (EC 2.6.1.9), encoded by 1284812.3.245_9.peg.
- H2O + L-Histidinol phosphate -> L-Histidinol + phosphate in the cytoplasm. histidinol-phosphatase (EC 3.1.3.15), encoded by 1284812.3.244_11_8.peg.
- H2O + L-Histidinol + 2 NAD+ -> 3 H+ + L-histidine + 2 NADH in the cytoplasm. histidinol dehydrogenase (EC 1.1.1.23), encoded by 1284812.3.246_15.peg.
- L-histidine -> Ammonium + Urocanate in the cytoplasm. Histidase (EC 4.3.1.3), encoded by HK36_RS17505 or WP_020801936.1.
- H2O + Urocanate -> 4-Imidazolone-5-propanoate in the cytoplasm. Urocanase (EC 4.2.1.49), encoded by HK36_RS17500 or WP_020801934.1.
- 4-Imidazolone-5-propanoate + H2O -> N-Formimidoyl-L-glutamate + H+ in the cytoplasm. Imidazolonepropionase (EC 3.5.2.7), encoded by WP_032447397.1 or HK36_RS17485 or HK36_RS22360 or WP_004176596.1.
- N-Formimidoyl-L-glutamate + H2O + H+ -> Formamide + L-glutamate in the cytoplasm. formimidoylglutamase (EC 3.5.3.8), encoded by HK36_RS17490 or HK36_RS23665.
- H+ + L-histidine -> CO2 + Histamine in the cytoplasm. Histidine Decarboxylase (EC 4.1.1.22, 4.1.1.28), encoded by WP_004181636.1 or HK36_RS03395.
- L-Histidinol + NAD+ <-> H+ + L-Histidinal + NADH in the cytoplasm. L-histidinol:NAD+ oxidoreductase, encoded by HK36_RS24610 or WP_004184783.1 or WP_004184783.1 or HK36_RS24610.
- H2O + L-Histidinal + NAD+ -> 2 H+ + L-histidine + NADH in the cytoplasm. L-histidinal:NAD+ oxidoreductase, encoded by HK36_RS24610 or WP_004184783.1 or WP_004184783.1 or HK36_RS24610.
- H2O + imidazole-4-acetaldehyde + NAD+ -> 2 H+ + imidazol-4-ylacetate + NADH in the cytoplasm. Imidazole Acetaldeyde Dehydrogenase (EC 1.2.1.3), encoded by HK36_RS14665 or WP_004214397.1 or WP_002901243.1 or WP_004176383.1 or WP_004178887.1 or WP_004143947.1 or WP_004152003.1 or WP_004151568.1 or HK36_RS17345 or WP_004151779.1 or WP_004174747.1 or HK36_RS11790.
- H2O + Indole-3-acetamide -> indole-3-acetate + Ammonium in the cytoplasm. iad[c] amidohydrolase (EC 3.5.1.4), encoded by HK36_RS12890 or HK36_RS21415.
- H2O + N-Formyl-L-aspartate <-> L-aspartate + Formate in the cytoplasm. N-Formyl-L-aspartate amidohydrolase, encoded by WP_002898927.1 or HK36_RS01975.

Genes: 1284812.3.247_1.peg, HK36_RS17490, HK36_RS23665, HK36_RS17505, WP_020801936.1, WP_004181636.1, HK36_RS03395, 1284812.3.246_15.peg, HK36_RS24610, WP_004184783.1, 1284812.3.244_11_8.peg, 1284812.3.245_9.peg, 1284812.3.243_7.peg, HK36_RS14665, WP_004214397.1, WP_002901243.1, WP_004176383.1, WP_004178887.1, WP_004143947.1, WP_004152003.1, WP_004151568.1, HK36_RS17345, WP_004151779.1, WP_004174747.1, HK36_RS11790, HK36_RS12890, HK36_RS21415, WP_032447397.1, HK36_RS17485, HK36_RS22360, WP_004176596.1, WP_002898927.1, HK36_RS01975, 1284812.3.240_5_4.peg, 1284812.3.242_6.peg, HK36_RS17500, WP_020801934.1